One carbon pool by folate - Idiomarina sp. PL1-037
KEGG pathway idp00670
Organism: Idiomarina sp. PL1-037 (Prokaryotes > Bacteria > other Gammaproteobacteria > Idiomarina)
Projected from a reference pathway through KEGG orthologs, so not all of it need apply to this organism.
Class: Metabolism > Metabolism of cofactors and vitamins

## Betaine biosynthesis, choline => betaine (module M00555, complete in this genome)
1) Choline => Betaine aldehyde. Choline + Acceptor <=> Betaine aldehyde + Reduced acceptor (R01025, EC 1.1.99.1). Catalysed by choline dehydrogenase: betA (U0358_09125).
2) Betaine aldehyde => Betaine. Betaine aldehyde + NAD+ + H2O <=> Betaine + NADH + 2 H+ (R02565, EC 1.2.1.8). Catalysed by betaine-aldehyde dehydrogenase: betB (U0358_09130). Alternatively: Betaine aldehyde + NADP+ + H2O <=> Betaine + NADPH + 2 H+ (R02566, EC 1.2.1.8). Catalysed by betaine-aldehyde dehydrogenase: betB.

## Cysteine biosynthesis, homocysteine + serine => cysteine (module M00338, complete in this genome)
1) L-Serine + L-Homocysteine => L-Cystathionine. L-Serine + L-Homocysteine <=> L-Cystathionine + H2O (R01290, EC 4.2.1.22). Catalysed by cystathionine beta-synthase: U0358_01240.
2) L-Cystathionine => L-Cysteine. L-Cystathionine + H2O <=> L-Cysteine + Ammonia + 2-Oxobutanoate (R01001, EC 4.4.1.1). Catalysed by cystathionine gamma-lyase: U0358_01245.

## Methionine degradation (module M00035, partly present)
1) L-Methionine => S-Adenosyl-L-methionine. Orthophosphate + Diphosphate + S-Adenosyl-L-methionine <=> ATP + L-Methionine + H2O (R00177, EC 2.5.1.6). Catalysed by S-adenosylmethionine synthetase: metK (U0358_11390).
2) S-Adenosyl-L-methionine => S-Adenosyl-L-homocysteine. Reaction R04858. No gene is listed for this step.
3) S-Adenosyl-L-homocysteine => L-Homocysteine. S-Adenosyl-L-homocysteine + H2O <=> Adenosine + L-Homocysteine (R00192, EC 3.13.2.1). Catalysed by adenosylhomocysteinase: ahcY (U0358_02540).
4) L-Serine + L-Homocysteine => L-Cystathionine. Reaction R01290 (U0358_01240), as in step 1 of module M00338.

## C1-unit interconversion, prokaryotes (module M00140, partly present)
1) Tetrahydrofolate <=> 5,10-Methylenetetrahydrofolate. 5,10-Methylenetetrahydrofolate + Glycine + H2O <=> Tetrahydrofolate + L-Serine (R00945, EC 2.1.2.1). Catalysed by glycine hydroxymethyltransferase: glyA (U0358_09580).
2) 5,10-Methylenetetrahydrofolate <=> 5,10-Methenyltetrahydrofolate. 5,10-Methylenetetrahydrofolate + NADP+ <=> 5,10-Methenyltetrahydrofolate + NADPH (R01220, EC 1.5.1.5). Catalysed by methylenetetrahydrofolate dehydrogenase (NADP+) / methenyltetrahydrofolate cyclohydrolase: folD (U0358_04830).
3) 5,10-Methenyltetrahydrofolate <=> 10-Formyltetrahydrofolate. 5,10-Methenyltetrahydrofolate + H2O <=> 10-Formyltetrahydrofolate + H+ (R01655, EC 3.5.4.9). Catalysed by methylenetetrahydrofolate dehydrogenase (NADP+) / methenyltetrahydrofolate cyclohydrolase: folD.
4) 10-Formyltetrahydrofolate <=> Tetrahydrofolate. Reaction R00943. No gene is listed for this step.

## Further reactions
- Tetrahydrofolate <=> 5,10-Methylenetetrahydrofolate. [Protein]-S8-aminomethyldihydrolipoyllysine + Tetrahydrofolate <=> Dihydrolipoylprotein + 5,10-Methylenetetrahydrofolate + Ammonia (R04125, EC 2.1.2.10). Catalysed by glycine cleavage system T protein (aminomethyltransferase): gcvT (U0358_10640).
- 5,10-Methylenetetrahydrofolate <=> Dihydrofolate. dUMP + 5,10-Methylenetetrahydrofolate <=> Dihydrofolate + dTMP (R02101, EC 2.1.1.45). Catalysed by thymidylate synthase: U0358_02645.
- Dihydrofolate <=> Tetrahydrofolate. Tetrahydrofolate + NAD+ <=> Dihydrofolate + NADH + H+ (R00936, EC 1.5.1.3). Catalysed by dihydrofolate reductase: folA (U0358_02505); dihydromonapterin reductase / dihydrofolate reductase: U0358_08065.
- Dihydrofolate <=> Tetrahydrofolate. Tetrahydrofolate + NADP+ <=> Dihydrofolate + NADPH + H+ (R00939, EC 1.5.1.3). Catalysed by dihydrofolate reductase: folA; dihydromonapterin reductase / dihydrofolate reductase: U0358_08065.
- 5,10-Methenyltetrahydrofolate => Folinic acid. Folinic acid <=> 5,10-Methenyltetrahydrofolate + H2O (R02300, EC 2.1.2.10). Catalysed by glycine cleavage system T protein (aminomethyltransferase): gcvT.
- Folinic acid => 5,10-Methenyltetrahydrofolate. ATP + Folinic acid + H+ <=> ADP + Orthophosphate + 5,10-Methenyltetrahydrofolate (R02301, EC 6.3.3.2). Catalysed by 5-formyltetrahydrofolate cyclo-ligase: U0358_10685.
- 5,10-Methenyltetrahydrofolate => Tetrahydrofolate. 5'-Phosphoribosylglycinamide + 5,10-Methenyltetrahydrofolate + H2O <=> 5'-Phosphoribosyl-N-formylglycinamide + Tetrahydrofolate (R04326, EC 2.1.2.2). Catalysed by phosphoribosylglycinamide formyltransferase 1: purN (U0358_08510).
- 10-Formyltetrahydrofolate <=> Tetrahydrofolate. 10-Formyltetrahydrofolate + 5'-Phosphoribosylglycinamide <=> Tetrahydrofolate + 5'-Phosphoribosyl-N-formylglycinamide (R04325, EC 2.1.2.2). Catalysed by phosphoribosylglycinamide formyltransferase 1: purN.
- 10-Formyltetrahydrofolate <=> Tetrahydrofolate. 10-Formyltetrahydrofolate + 1-(5'-Phosphoribosyl)-5-amino-4-imidazolecarboxamide <=> Tetrahydrofolate + 1-(5'-Phosphoribosyl)-5-formamido-4-imidazolecarboxamide (R04560, EC 2.1.2.3). Catalysed by phosphoribosylaminoimidazolecarboxamide formyltransferase / IMP cyclohydrolase: purH (U0358_11785).
- Folate => Tetrahydrofolate. Tetrahydrofolate + 2 NAD+ <=> Folate + 2 NADH + 2 H+ (R00937, EC 1.5.1.3). Catalysed by dihydrofolate reductase: folA.
- Folate => Tetrahydrofolate. Tetrahydrofolate + 2 NADP+ <=> Folate + 2 NADPH + 2 H+ (R00940, EC 1.5.1.3). Catalysed by dihydrofolate reductase: folA.
- Folate <=> Dihydrofolate. Dihydrofolate + NAD+ <=> Folate + NADH + H+ (R02235, EC 1.5.1.3). Catalysed by dihydrofolate reductase: folA.
- Folate <=> Dihydrofolate. Dihydrofolate + NADP+ <=> Folate + NADPH + H+ (R02236, EC 1.5.1.3). Catalysed by dihydrofolate reductase: folA.

## Other genes on the map
- gcvP (U0358_10630): (GenBank) aminomethyl-transferring glycine dehydrogenase [K00281; EC 1.4.4.2]
- lpdA (U0358_02415): (GenBank) dihydrolipoyl dehydrogenase [K00382; EC 1.8.1.4]
- gcvH (U0358_10635): (GenBank) glycine cleavage system protein GcvH [K02437]

## Modules complete in this genome
- Tetrahydrofolate biosynthesis, GTP => THF (M00126)
- Cysteine biosynthesis, homocysteine + serine => cysteine (M00338)
- Betaine biosynthesis, choline => betaine (M00555)
- Glycine cleavage system (M00621)
